# Phenylalanine metabolism - Streptococcus suis 98HAH33 (serotype 2)
KEGG pathway ssv00360
Organism: Streptococcus suis 98HAH33 (serotype 2) (Prokaryotes > Bacteria > Bacilli > Streptococcus)
Projected from a reference pathway through KEGG orthologs, so not all of it need apply to this organism.
Only part of this genome's gene assignments is listed here.
Class: Metabolism > Amino acid metabolism

[Reactions]
* Phenylpyruvate <=> L-Phenylalanine. L-Phenylalanine + 2-Oxoglutarate <=> Phenylpyruvate + L-Glutamate (R00694, EC 2.6.1.9). Catalysed by histidinol-phosphate aminotransferase: SSU98_0821.
* 2-Phenylacetamide => Phenylacetic acid. 2-Phenylacetamide + H2O <=> Phenylacetic acid + Ammonia (R02540, EC 3.5.1.4). Catalysed by amidase: SSU98_0300.
